Lactobacillus acidophilus CIRM-BIA 442 (Tjmoutinho/Lactobacillus): Pentose phosphate pathway
Organism: Lactobacillus acidophilus
16 reactions and 17 genes.
The model file names no subsystems; reactions are grouped by the subsystem or pathway that their identifiers have in BiGG, VMH, KEGG or MetaCyc, so a group may be only a fragment of its pathway.

1. beta-D-Glucose:NAD+ 1-oxoreductase, EC 1.1.1.118, 1.1.1.47
   NAD + beta-D-Glucose ⇌ NADH + H+ + Gluconolactone  (cytosol)
   Genes: 1226677_._3_._peg_._1068 or 1226677_._3_._peg_._1068

2. beta-D-Glucose:NADP+ 1-oxoreductase, EC 1.1.1.119, 1.1.1.47
   NADP + beta-D-Glucose ⇌ NADPH + H+ + Gluconolactone  (cytosol)
   Genes: 1226677_._3_._peg_._1068 or 1226677_._3_._peg_._1068

3. ATP:D-ribose 5-phosphotransferase, EC 2.7.1.15
   ATP + D-Ribose ⇌ ADP + H+ + ribose-5-phosphate  (cytosol)
   Genes: 1226677_._3_._peg_._1432 or 1226677_._3_._peg_._578

4. ATP:D-ribose-5-phosphate diphosphotransferase, EC 2.7.6.1
   ATP + ribose-5-phosphate ⇌ AMP + H+ + PRPP  (cytosol)
   Genes: 1226677_._3_._peg_._151 or 1226677_._3_._peg_._237

5. Sedoheptulose-7-phosphate:D-glyceraldehyde-3-phosphate glycolaldehyde transferase, EC 2.2.1.1
   Glyceraldehyde3-phosphate + Sedoheptulose7-phosphate ⇌ ribose-5-phosphate + D-Xylulose5-phosphate  (cytosol)
   Genes: 1226677_._3_._peg_._1437 or 1226677_._3_._peg_._1436

6. D-Ribose 1,5-phosphomutase, EC 5.4.2.2, 5.4.2.7
   Ribose 1-phosphate ⇌ ribose-5-phosphate  (cytosol)
   Genes: 1226677_._3_._peg_._1801

7. D-Ribulose-5-phosphate 3-epimerase, EC 5.1.3.1
   D-Ribulose5-phosphate ⇌ D-Xylulose5-phosphate  (cytosol)
   Genes: 1226677_._3_._peg_._1269

8. D-Xylulose 5-phosphate D-glyceraldehyde-3-phosphate-lyase (adding phosphate; acetyl-phosphate-forming), EC 4.1.2.22, 4.1.2.9
   Phosphate + D-Xylulose5-phosphate → H2O + Glyceraldehyde3-phosphate + Acetylphosphate  (cytosol)
   Genes: 1226677_._3_._peg_._591

9. 2-deoxy-D-ribose-5-phosphate acetaldehyde-lyase (D-glyceraldehyde-3-phosphate-forming), EC 4.1.2.4
   deoxyribose-5-phosphate ⇌ Acetaldehyde + Glyceraldehyde3-phosphate  (cytosol)
   Genes: 1226677_._3_._peg_._402

10. ATP:2-dehydro-3-deoxy-D-gluconate 6-phosphotransferase, EC 2.7.1.178, 2.7.1.45
   ATP + 2-keto-3-deoxygluconate ⇌ ADP + H+ + 2-Keto-3-deoxy-6-phosphogluconate  (cytosol)
   Genes: 1226677_._3_._peg_._1811

11. ATP:(R)-glycerate 2-phosphotransferase, EC 2.7.1.-, 2.7.1.165, 2.7.1.31
   ATP + Glycerate ⇌ ADP + H+ + 2-Phospho-D-glycerate  (cytosol)
   Genes: 1226677_._3_._peg_._981

12. Deoxyribokinase, EC 2.7.1.15
   ADP + H+ + deoxyribose-5-phosphate ⇌ ATP + Thyminose  (cytosol)
   Genes: 1226677_._3_._peg_._1432 or 1226677_._3_._peg_._578

13. ATP:D-Gluconate 6-phosphotransferase, EC 2.7.1.12
   ATP + GLCN ⇌ ADP + H+ + 6-Phospho-D-gluconate  (cytosol)
   Genes: 1226677_._3_._peg_._366 or 1226677_._3_._peg_._366

14. 6-Phospho-D-gluconate:NADP+ 2-oxidoreductase (decarboxylating), EC 1.1.1.351, 1.1.1.44
   NADP + 6-Phospho-D-gluconate → NADPH + CO2 + D-Ribulose5-phosphate  (cytosol)
   Genes: 1226677_._3_._peg_._18

15. beta-D-Glucose-6-phosphate:NADP+ 1-oxoreductase, EC 1.1.1.49
   NADP + beta-D-Glucose 6-phosphate ⇌ NADPH + H+ + 6-phospho-D-glucono-1-5-lactone  (cytosol)
   Genes: 1226677_._3_._peg_._423

16. 6-Phospho-D-glucono-1,5-lactone lactonohydrolase, EC 3.1.1.31
   H2O + 6-phospho-D-glucono-1-5-lactone → H+ + 6-Phospho-D-gluconate  (cytosol)
   Genes: 1226677_._3_._peg_._643